One subsystem of AGORA2 Klebsiella pneumoniae subsp pneumoniae Ecl8, a genome-scale metabolic model of Klebsiella pneumoniae subsp pneumoniae Ecl8, version 2.01: 6 reactions and 21 genes.
Reactions are grouped by the subsystem they have in other AGORA2 strains.

reaction | equation | compartment | EC | gene rule | PMID
Retinol Dehydrogenase (All-Trans) | NAD+ + All-trans-Retinol <-> H+ + NADH + All-trans-Retinal | cytoplasm | 1.1.1.1, 1.1.1.105 | BN373_RS01725 or WP_004178400.1 or BN373_RS13715 or BN373_RS02520 or WP_004901183.1 or WP_004900746.1 or BN373_RS10870 or BN373_RS25315 or BN373_RS26375 or WP_004151585.1 or BN373_RS22975 or WP_004190773.1 or WP_004224721.1 or BN373_RS12615 or WP_009307654.1 | -
Retinal Dehydrogenase | H2O + NAD+ + All-trans-Retinal -> 2 H+ + NADH + all-trans-retinoate | cytoplasm | 1.2.1.36 | BN373_RS14620 | -
Retinol Isomerase (11-Cis) | All-trans-Retinol <-> 11-cis-retinol | cytoplasm | 5.2.1.7 | WP_002922909.1 or WP_004224113.1 | -
Long-Chain-Alcohol O-Fatty-Acyltransferase | Palmitoyl-CoA (n-C16:0CoA) + 11-cis-retinol <-> 11-Cis-Retinyl-Palmitate + CoA | cytoplasm | 2.3.1.75, 2.3.1.76, 2.3.1.135 | BN373_RS08450 or WP_004890481.1 or WP_002913196.1 | -
Acyl-CoA:retinol O-acyltransferase | Acyl coenzyme A + All-trans-Retinol <-> Retinyl Ester + CoA + H+ | cytoplasm | - | WP_002913196.1 or WP_004890481.1 or BN373_RS08450 | -
retinal:NAD+ oxidoreductase | 9-cis-Retinal + H2O + NAD+ <-> 9-cis-retinoate + 2 H+ + NADH | cytoplasm | - | BN373_RS14620 | -

Genes: BN373_RS08450, WP_004890481.1, WP_002913196.1, BN373_RS14620, BN373_RS01725, WP_004178400.1, BN373_RS13715, BN373_RS02520, WP_004901183.1, WP_004900746.1, BN373_RS10870, BN373_RS25315, BN373_RS26375, WP_004151585.1, BN373_RS22975, WP_004190773.1, WP_004224721.1, BN373_RS12615, WP_009307654.1, WP_002922909.1, WP_004224113.1

Subsystem: Vitamin A metabolism